A KEGG organism pathway
Organism: Rhodococcus sp. p52 (Prokaryotes > Bacteria > Actinomycetota > Rhodococcus)
Projected from a reference pathway through KEGG orthologs, so not all of it need apply to this organism.
Only part of this genome's gene assignments is listed here.

Reactions
* Long-chain acyl-CoA + Primary alcohol => Wax ester. Long-chain acyl-CoA + Long-chain alcohol <=> CoA + Wax ester (R13459, EC 2.3.1.75). Catalysed by wax synthase / diacylglycerol O-acyltransferase: IM25_03765, IM25_06760, IM25_14510, IM25_15920, IM25_19205, IM25_19475, IM25_21865.

This pathway is Cutin, suberine and wax biosynthesis - Rhodococcus sp. p52.
KEGG pathway rhq00073
Class: Metabolism > Lipid metabolism
